blankName (saracardoso/Metabolic_Models): Drug metabolism (part 2 of 4)
Organism: Homo sapiens
572 reactions and 55 genes.

- 6'-beta-carboxy-simvastatin-lactone form [cytosol] → 6'-beta-carboxy-simvastatin-lactone form [endoplasmic reticulum]. 6CSMVitr, no gene assigned. Closed in the default model.
- 6'-beta-hydroxy-methyl-simvastatin-lactone form [cytosol] → 6'-beta-hydroxy-methyl-simvastatin-lactone form [endoplasmic reticulum]. 6HMSMVitr, no gene assigned. Closed in the default model.
- 6-hydroxy-fluvastatin [cytosol] → 6-hydroxy-fluvastatin [endoplasmic reticulum]. 6OHFVSitr, no gene assigned. Closed in the default model.
- 6-hydroxy-fluvastatin-glucuronide [cytosol] → 6-hydroxy-fluvastatin-glucuronide [endoplasmic reticulum]. 6OHFVSGLUitr, no gene assigned. Closed in the default model.
- AM1Ac (cyclosporine) [cytosol] → AM1Ac (cyclosporine) [endoplasmic reticulum]. AM1ACCSitr, no gene assigned. Closed in the default model.
- AM1c-glucuronide (cyclosporine) [cytosol] → AM1c-glucuronide (cyclosporine) [endoplasmic reticulum]. AM1CGLCitr, no gene assigned. Closed in the default model.
- S-carboxy ibuprofen glucuronide [cytosol] → S-carboxy ibuprofen glucuronide [endoplasmic reticulum]. CARIBUPGLU_Sitr, no gene assigned. Closed in the default model.
- cerivastatin-M31 [cytosol] → cerivastatin-M31 [endoplasmic reticulum]. CRVSM31itr, no gene assigned. Closed in the default model.
- deoxy-fluvastatin-dinor [cytosol] ⇌ deoxy-fluvastatin-dinor [peroxisome]. DEOXFVSitx, no gene assigned.
- N-desisopropyl-fluvastatin [cytosol] → N-desisopropyl-fluvastatin [endoplasmic reticulum]. DESFVSitr, no gene assigned. Closed in the default model.
- 31-O-Desmethyl,19-Hydroxy,37, 39-Epoxy-tacrolimus [cytosol] → 31-O-Desmethyl,19-Hydroxy,37, 39-Epoxy-tacrolimus [endoplasmic reticulum]. EPOXTACitr, no gene assigned. Closed in the default model.
- des-isopropyl-dihydro-fluvastatin-tetranor [cytosol] → des-isopropyl-dihydro-fluvastatin-tetranor [endoplasmic reticulum]. FVSTETitr, no gene assigned. Closed in the default model.
- UDP-glucuronate + des-isopropyl-dihydro-fluvastatin-tetranor → H+ + UDP + des-isopropyl-dihydro-fluvastatin-tetranor-glucuronide in the endoplasmic reticulum. glucuronidation of des-isopropyl-dihydro-fluvastatin-tetranor, no gene assigned. PMID 8104114. Closed in the default model.
- des-isopropyl-dihydro-fluvastatin-tetranor-glucuronide [cytosol] → des-isopropyl-dihydro-fluvastatin-tetranor-glucuronide [endoplasmic reticulum]. FVSTETGLUitr, no gene assigned. Closed in the default model.
- glucuronide-conjugate of 3-methoxy-acetaminophen [cytosol] → glucuronide-conjugate of 3-methoxy-acetaminophen [endoplasmic reticulum]. GLC3MEACPitr, no gene assigned. Closed in the default model.
- glucuronide-thiomethyl-acetaminophen conjugate [cytosol] → glucuronide-thiomethyl-acetaminophen conjugate [endoplasmic reticulum]. GTACMPitr, no gene assigned. Closed in the default model.
- Losartan-N1-glucuronide [cytosol] → Losartan-N1-glucuronide [endoplasmic reticulum]. LSTN1GLUCitr, no gene assigned. Closed in the default model.
- Losartan-M1 [cytosol] → Losartan-M1 [endoplasmic reticulum]. LSTNM1itr, no gene assigned. Closed in the default model.
- Losartan-M2 [cytosol] → Losartan-M2 [endoplasmic reticulum]. LSTNM2itr, no gene assigned. Closed in the default model.
- Losartan-M4 (glucuronide derivative) [cytosol] → Losartan-M4 (glucuronide derivative) [endoplasmic reticulum]. LSTNM4itr, no gene assigned. Closed in the default model.
- Losartan-M5 [cytosol] → Losartan-M5 [endoplasmic reticulum]. LSTNM5itr, no gene assigned. Closed in the default model.
- N-desmethyl-rosuvastatin [cytosol] → N-desmethyl-rosuvastatin [endoplasmic reticulum]. NDERSVitr, no gene assigned. Closed in the default model.
- pitavastatin-M3 [cytosol] → pitavastatin-M3 [endoplasmic reticulum]. PTVSTM3itr, no gene assigned. Closed in the default model.
- rosuvastatin-5S-lactone [cytosol] → rosuvastatin-5S-lactone [endoplasmic reticulum]. RSVLACitr, no gene assigned. Closed in the default model.
- Torasemide-M3 [cytosol] → Torasemide-M3 [endoplasmic reticulum]. TMDM3itr, no gene assigned. Closed in the default model.
- Torasemide-M5 [cytosol] → Torasemide-M5 [endoplasmic reticulum]. TMDM5itr, no gene assigned. Closed in the default model.
- thiomethyl-sulphoxide-acetaminophen-glucuronide [cytosol] → thiomethyl-sulphoxide-acetaminophen-glucuronide [endoplasmic reticulum]. TSACMGLUCitr, no gene assigned. Closed in the default model.
- H2O2 [endoplasmic reticulum] → H2O2 [cytosol]. H2O2itr, no gene assigned. Closed in the default model.
- H2O + NAD+ + UDP-glucuronate → CO2 + NADH + udp-ribose in the cytosol. UDPRIBc, no gene assigned. Closed in the default model.
- PAPS [endoplasmic reticulum] → PAPS [cytosol]. PAPSitr, no gene assigned. Closed in the default model.
- PAPS + acetaminophen/paracetamol → H+ + PAP + sulphate-conjugate-acetaminophen in the cytosol. sulphation of acetaminophen in hepatocytes (EC 2.8.2.1), encoded by SULT1A1. PMID 2088871, 11535246, 9194521, 11215692.
- ATP [cytosol] + H2O [cytosol] + sulphate-conjugate-acetaminophen [cytosol] → ADP [cytosol] + H+ [cytosol] + Pi [cytosol] + sulphate-conjugate-acetaminophen [extracellular]. efflux of acetaminophen-sulphate into hepatic vein, encoded by ABCC3 or ABCC4. PMID 17640958.
- PAPS + cyclosporine → H+ + PAP + cyclosporine-sulphate in the cytosol. conjugation of cyclosporine with sulphate for excretion in hepatocytes, no gene assigned. PMID 8361996. Closed in the default model.
- ATP [cytosol] + H2O [cytosol] + cyclosporine-sulphate [cytosol] → ADP [cytosol] + H+ [cytosol] + Pi [cytosol] + cyclosporine-sulphate [extracellular]. efflux of cyclosporine-sulphate into bile, no gene assigned. PMID 8361996, 8595701, 3276417, 1788988. Closed in the default model.
- cyclosporine-sulphate [cytosol] → cyclosporine-sulphate [extracellular]. efflux of cyclosporine-sulphate into hepatic vein, no gene assigned. PMID 8361996, 8595701, 3276417, 1788988. Closed in the default model.
- PAPS + thiomethyl-conjugate-acetaminophen → H+ + PAP + sulphate-conjugate of thiomethyl-acetaminophen in the cytosol. sulphation of thiomethyl-acetaminophen conjugate in hepatocytes, no gene assigned. PMID 1026559. Closed in the default model.
- ATP [cytosol] + H2O [cytosol] + sulphate-conjugate of thiomethyl-acetaminophen [cytosol] → ADP [cytosol] + H+ [cytosol] + Pi [cytosol] + sulphate-conjugate of thiomethyl-acetaminophen [extracellular]. efflux of sulphate-thiomethyl-acetaminophen conjugate into hepatic vein, no gene assigned. PMID 1026559, 11215692. Closed in the default model.
- PAPS + thiomethyl-sulphoxide-conjugate-acetaminophen → H+ + PAP + thiomethyl-sulphoxide-acetaminophen-sulphate in the cytosol. sulphation of thiomethyl-sulphoxide-conjugate of acetaminophen in hepatocytes, no gene assigned. PMID 1026559. Closed in the default model.
- ATP [cytosol] + H2O [cytosol] + thiomethyl-sulphoxide-acetaminophen-sulphate [cytosol] → ADP [cytosol] + H+ [cytosol] + Pi [cytosol] + thiomethyl-sulphoxide-acetaminophen-sulphate [extracellular]. efflux of thiomethyl-sulphoxide-acetaminophen-sulphate into hepatic vein, no gene assigned. PMID 1026559, 11215692. Closed in the default model.
- H+ + NADPH + O2 + Tacrolimus → H2O + NADP+ + 12-HT or M-VI, 12-hydroxy tacrolimus in the endoplasmic reticulum. oxidation of tacrolimus in hepatocytes (EC 1.14.13.-, 1.14.14.1), encoded by CYP3A5 or CYP3A4. PMID 16501005, 12190331, 7536652, 1382896, 17965516. Closed in the default model.
- 12-HT or M-VI, 12-hydroxy tacrolimus [endoplasmic reticulum] → 12-HT or M-VI, 12-hydroxy tacrolimus [cytosol]. 12HTACRitr, no gene assigned. Closed in the default model.
- ATP [cytosol] + H2O [cytosol] + 12-HT or M-VI, 12-hydroxy tacrolimus [cytosol] → ADP [cytosol] + H+ [cytosol] + Pi [cytosol] + 12-HT or M-VI, 12-hydroxy tacrolimus [extracellular]. efflux of 12-hydroxy tacrolimus into intestinal lumen by ABC transporter, no gene assigned. PMID 12190331. Closed in the default model.
- 12-HT or M-VI, 12-hydroxy tacrolimus [cytosol] → 12-HT or M-VI, 12-hydroxy tacrolimus [extracellular]. exit of 12-hydroxy tacrolimus into portal blood, no gene assigned. PMID 12676880, 8732283, 12676880. Closed in the default model.
- H+ + SAH + 13-O-desmethyl tacrolimus, 13-DMT or M-I → SAM + 13,31-O-Didesmethyl-tacrolimus in the endoplasmic reticulum. demethylation of 13-O-desmethyl-tacrolimus to 13,31-O-Didesmethyl-tacrolimus in hepatocytes, no gene assigned. PMID 12190331, 7536652, 17965516. Closed in the default model.
- 13,31-O-Didesmethyl-tacrolimus [endoplasmic reticulum] → 13,31-O-Didesmethyl-tacrolimus [cytosol]. 13HTACRitr, no gene assigned. Closed in the default model.
- ATP [cytosol] + H2O [cytosol] + 13,31-O-Didesmethyl-tacrolimus [cytosol] → ADP [cytosol] + H+ [cytosol] + Pi [cytosol] + 13,31-O-Didesmethyl-tacrolimus [extracellular]. efflux of 13,31-O-Didesmethyl-tacrolimus into bile, no gene assigned. PMID 10348790, 17965516, 12190331, 7534100. Closed in the default model.
- 13,31-O-Didesmethyl-tacrolimus [cytosol] → 13,31-O-Didesmethyl-tacrolimus [extracellular]. exit of 13,31-O-Didesmethyl-tacrolimus into hepatic vein, no gene assigned. PMID 10348790, 17965516, 12190331, 7534100. Closed in the default model.
- H+ + SAH + 31-DMT or M-II, 31-O-desmethyl tacrolimus → SAM + 13,31-O-Didesmethyl-tacrolimus in the endoplasmic reticulum. demethylation of 31-O-desmethyl-tacrolimus to 13,31-O-Didesmethyl-tacrolimus in hepatocytes, no gene assigned. PMID 12190331, 7536652, 17965516. Closed in the default model.
- H+ + SAH + Tacrolimus → SAM + 13-O-desmethyl tacrolimus, 13-DMT or M-I in the endoplasmic reticulum. demthylation of tacrolimus to 13-O-desmethyl tacrolimus in hepatocytes, no gene assigned. PMID 16501005, 12190331, 7536652, 1382896. Closed in the default model.
- H+ + SAH + 13-O-desmethyl tacrolimus, 13-DMT or M-I → SAM + 13,15-O-didesmethyl tacrolimus in the endoplasmic reticulum. demthylation of 13-O-desmethyl tacrolimus to 13,15-O-didesmethyl tacrolimus in hepatocytes, no gene assigned. PMID 16501005, 12190331, 7536652, 1382896. Closed in the default model.
- 13,15-O-didesmethyl tacrolimus [endoplasmic reticulum] → 13,15-O-didesmethyl tacrolimus [cytosol]. 1513TACRitr, no gene assigned. Closed in the default model.
- ATP [cytosol] + H2O [cytosol] + 13,15-O-didesmethyl tacrolimus [cytosol] → ADP [cytosol] + H+ [cytosol] + Pi [cytosol] + 13,15-O-didesmethyl tacrolimus [extracellular]. efflux of 13,15-O-didesmethyl tacrolimus into intestinal lumen by ABC transporter, no gene assigned. PMID 12190331. Closed in the default model.
- 13,15-O-didesmethyl tacrolimus [cytosol] → 13,15-O-didesmethyl tacrolimus [extracellular]. exit of 13,15-O-didesmethyl tacrolimus into portal blood, no gene assigned. PMID 12676880, 8732283, 12676880. Closed in the default model.
- 13-O-desmethyl tacrolimus, 13-DMT or M-I [endoplasmic reticulum] → 13-O-desmethyl tacrolimus, 13-DMT or M-I [cytosol]. 13DMTitr, no gene assigned. Closed in the default model.
- ATP [cytosol] + H2O [cytosol] + 13-O-desmethyl tacrolimus, 13-DMT or M-I [cytosol] → ADP [cytosol] + H+ [cytosol] + Pi [cytosol] + 13-O-desmethyl tacrolimus, 13-DMT or M-I [extracellular]. efflux of 13-O-desmethyl tacrolimus into intestinal lumen by ABC transporter, no gene assigned. PMID 12190331. Closed in the default model.
- 13-O-desmethyl tacrolimus, 13-DMT or M-I [cytosol] → 13-O-desmethyl tacrolimus, 13-DMT or M-I [extracellular]. exit of 13-O-desmethyl tacrolimus into portal blood, no gene assigned. PMID 12676880, 8732283, 12676880. Closed in the default model.
- H+ + NADPH + O2 + 4-OH-midazolam → H2O + NADP+ + 1,4-Dihydroxy-midazolam in the endoplasmic reticulum. oxidation of 4-OH-midazolam to 1,4-Dihydroxy-midazolam in hepatocytes (EC 1.14.13.-, 1.14.14.1), encoded by CYP3A5 or CYP3A4. PMID 8689807, 3196361, 8185679, 18256203, 17635335. Closed in the default model.
- 1,4-Dihydroxy-midazolam [endoplasmic reticulum] → 1,4-Dihydroxy-midazolam [cytosol]. 14HMDZitr, no gene assigned. Closed in the default model.
- 1,4-Dihydroxy-midazolam [cytosol] → 1,4-Dihydroxy-midazolam [extracellular]. efflux of 1,4-Dihydroxy-midazolam into hepatic vein, no gene assigned. PMID 18256203, 7199324. Closed in the default model.
- H+ + NADPH + O2 + 1'-OH-midazolam → H2O + NADP+ + 1,4-Dihydroxy-midazolam in the endoplasmic reticulum. oxidation of 1-OH-midazolam to 1,4-Dihydroxy-midazolam in hepatocytes (EC 1.14.13.-, 1.14.14.1), encoded by CYP3A5 or CYP3A4. PMID 8689807, 3196361, 8185679, 18256203, 17635335. Closed in the default model.
- H+ + SAH + 15-DMT or M-III, 15-O-desmethyl tacrolimus → SAM + 13,15-O-didesmethyl tacrolimus in the endoplasmic reticulum. demthylation of 15-O-desmethyl tacrolimus to 13,15-O-didesmethyl tacrolimus in hepatocytes, no gene assigned. PMID 12190331, 7536652, 17965516. Closed in the default model.
- H+ + SAH + 15-DMT or M-III, 15-O-desmethyl tacrolimus → SAM + 15,31-O-Didesmethyl-tacrolimus in the endoplasmic reticulum. demethylation of 15-O-desmethyl tacrolimus to 15, 31-O-Didesmethyl-tacrolimus in hepatocytes, no gene assigned. PMID 12190331, 7536652, 17965516. Closed in the default model.
- 15,31-O-Didesmethyl-tacrolimus [endoplasmic reticulum] → 15,31-O-Didesmethyl-tacrolimus [cytosol]. 1531TACRitr, no gene assigned. Closed in the default model.
- ATP [cytosol] + H2O [cytosol] + 15,31-O-Didesmethyl-tacrolimus [cytosol] → ADP [cytosol] + H+ [cytosol] + Pi [cytosol] + 15,31-O-Didesmethyl-tacrolimus [extracellular]. efflux of 15, 31-O-Didesmethyl-tacrolimus into bile, no gene assigned. PMID 10348790, 17965516, 12190331, 7534100. Closed in the default model.
- 15,31-O-Didesmethyl-tacrolimus [cytosol] → 15,31-O-Didesmethyl-tacrolimus [extracellular]. exit of 15, 31-O-Didesmethyl-tacrolimus into hepatic vein, no gene assigned. PMID 10348790, 17965516, 12190331, 7534100. Closed in the default model.
- H+ + SAH + 31-DMT or M-II, 31-O-desmethyl tacrolimus → SAM + 15,31-O-Didesmethyl-tacrolimus in the endoplasmic reticulum. demethylation of 31-O-desmethyl tacrolimus to 15, 31-O-Didesmethyl-tacrolimus in hepatocytes, no gene assigned. PMID 12190331, 7536652, 17965516. Closed in the default model.
- H+ + SAH + Tacrolimus → SAM + 15-DMT or M-III, 15-O-desmethyl tacrolimus in the endoplasmic reticulum. demethylation of tacrolimus to 15-O-desmethyl tacrolimus in hepatocytes, no gene assigned. PMID 16501005, 12190331, 7536652, 1382896. Closed in the default model.
- 15-DMT or M-III, 15-O-desmethyl tacrolimus [endoplasmic reticulum] → 15-DMT or M-III, 15-O-desmethyl tacrolimus [cytosol]. 15DMTitr, no gene assigned. Closed in the default model.
- ATP [cytosol] + H2O [cytosol] + 15-DMT or M-III, 15-O-desmethyl tacrolimus [cytosol] → ADP [cytosol] + H+ [cytosol] + Pi [cytosol] + 15-DMT or M-III, 15-O-desmethyl tacrolimus [extracellular]. efflux of 15-O-desmethyl tacrolimus into intestinal lumen by ABC transporter, no gene assigned. PMID 12190331. Closed in the default model.
- 15-DMT or M-III, 15-O-desmethyl tacrolimus [cytosol] → 15-DMT or M-III, 15-O-desmethyl tacrolimus [extracellular]. exit of 15-O-desmethyl tacrolimus into portal blood, no gene assigned. PMID 12676880, 8732283, 12676880. Closed in the default model.
- UDP-glucuronate + 1'-OH-midazolam → H+ + UDP + 1'-OH-midazolam-glucuronide in the endoplasmic reticulum. glucuronidation of 1-OH-midazolam in enterocytes, encoded by UGT2B4 or UGT2B7 or UGT1A4. PMID 17998299. Closed in the default model.
- 1'-OH-midazolam-glucuronide [endoplasmic reticulum] → 1'-OH-midazolam-glucuronide [cytosol]. 1HMDGLUCitr, no gene assigned. Closed in the default model.
- H+ + NADPH + O2 + Midazolam → H2O + NADP+ + 1'-OH-midazolam in the endoplasmic reticulum. oxidation of midazolam to 1-OH-midazolam in hepatocytes (EC 1.14.13.-, 1.14.14.1), encoded by CYP3A5 or CYP3A4. PMID 8689807, 3196361, 8185679, 18256203, 17635335. Closed in the default model.
- 1'-OH-midazolam [endoplasmic reticulum] → 1'-OH-midazolam [cytosol]. 1OHMDZitr, no gene assigned. Closed in the default model.
- 1'-OH-midazolam [cytosol] → 1'-OH-midazolam [extracellular]. efflux of 1-OH-midazolam into portal blood, no gene assigned. PMID 17498391. Closed in the default model.
- ATP + 2-hydroxy-atorvastatin-acid / ortho-hydroxy-atorvastatin acid → AMP + PPi + 2-hydroxy-atorvastatin-lactone / ortho-hydroxy-atorvastatin lactone in the cytosol. conversion of 2-hydroxy-atorvastatin-acid to its lactone form in hepatocytes, no gene assigned. PMID 11038166, 14531725, 11950779. Closed in the default model.
- H2O + 2-hydroxy-atorvastatin-lactone / ortho-hydroxy-atorvastatin lactone → H+ + 2-hydroxy-atorvastatin-acid / ortho-hydroxy-atorvastatin acid in the cytosol. conversion of 2-hydroxy-atorvastatin-lactone to its acid form in hepatocytes (EC 3.1.1.2), encoded by PON3. PMID 11038166, 14531725, 11950779. Closed in the default model.
- ATP [cytosol] + H2O [cytosol] + 2-hydroxy-atorvastatin-acid / ortho-hydroxy-atorvastatin acid [cytosol] → ADP [cytosol] + H+ [cytosol] + Pi [cytosol] + 2-hydroxy-atorvastatin-acid / ortho-hydroxy-atorvastatin acid [extracellular]. efflux of 2-hydroxy-atorvastatin-acid into bile, encoded by ABCC2 or ABCB1. PMID 17470524, 16258024.
- 2-hydroxy-atorvastatin-acid / ortho-hydroxy-atorvastatin acid [cytosol] ⇌ 2-hydroxy-atorvastatin-acid / ortho-hydroxy-atorvastatin acid [extracellular]. efflux of 2-hydroxy-atorvastatin-acid into portal blood, no gene assigned. PMID 14531725, 9804052, 12036392, 18720283.
- HCO3- [cytosol] + 2-hydroxy-atorvastatin-acid / ortho-hydroxy-atorvastatin acid [extracellular] → HCO3- [extracellular] + 2-hydroxy-atorvastatin-acid / ortho-hydroxy-atorvastatin acid [cytosol]. uptake of 2-hydroxy-atorvastatin-acid into hepatocytes, encoded by SLCO1B1 or SLCO2B1. Closed in the default model.
- 2-hydroxy-atorvastatin-acid / ortho-hydroxy-atorvastatin acid [endoplasmic reticulum] ⇌ 2-hydroxy-atorvastatin-acid / ortho-hydroxy-atorvastatin acid [cytosol]. 2HATVACIDitr, no gene assigned.
- ATP [cytosol] + H2O [cytosol] + 2-hydroxy-atorvastatin-lactone / ortho-hydroxy-atorvastatin lactone [cytosol] → ADP [cytosol] + H+ [cytosol] + Pi [cytosol] + 2-hydroxy-atorvastatin-lactone / ortho-hydroxy-atorvastatin lactone [extracellular]. efflux of 2-hydroxy-atorvastatin-lactone into bile, encoded by ABCC2 or ABCB1. PMID 17470524, 16258024.
- 2-hydroxy-atorvastatin-lactone / ortho-hydroxy-atorvastatin lactone [cytosol] ⇌ 2-hydroxy-atorvastatin-lactone / ortho-hydroxy-atorvastatin lactone [extracellular]. efflux of 2-hydroxy-atorvastatin-lactone into portal blood, no gene assigned. PMID 14531725, 9804052, 12036392, 18720283.
- HCO3- [cytosol] + 2-hydroxy-atorvastatin-lactone / ortho-hydroxy-atorvastatin lactone [extracellular] → HCO3- [extracellular] + 2-hydroxy-atorvastatin-lactone / ortho-hydroxy-atorvastatin lactone [cytosol]. uptake of 2-hydroxy-atorvastatin-lactone into hepatocytes, encoded by SLCO1B1 or SLCO2B1. Closed in the default model.
- UDP-glucuronate + 2-hydroxy-atorvastatin-acid / ortho-hydroxy-atorvastatin acid → UDP + 2-hydroxy-atorvastatin-acyl-glucuronide in the endoplasmic reticulum. glucuronidation of 2-hydroxy-atorvastatin-acid in hepatocytes (EC 2.4.1.17), encoded by UGT1A3 or UGT1A4. PMID 17470524, 16258024.
- 2-hydroxy-atorvastatin-acyl-glucuronide [endoplasmic reticulum] ⇌ 2-hydroxy-atorvastatin-acyl-glucuronide [cytosol]. 2HATVACIDGLUCitr, no gene assigned.
- ATP [cytosol] + H2O [cytosol] + 2-hydroxy-atorvastatin-acyl-glucuronide [cytosol] → ADP [cytosol] + H+ [cytosol] + Pi [cytosol] + 2-hydroxy-atorvastatin-acyl-glucuronide [extracellular]. efflux of 2-hydroxy-atorvastatin-acyl-glucuronide into bile, encoded by ABCC2 or ABCB1. PMID 17470524, 16258024.
- H+ + NADPH + O2 + atorvastatin-acid → H2O + NADP+ + 2-hydroxy-atorvastatin-acid / ortho-hydroxy-atorvastatin acid in the endoplasmic reticulum. oxidation of atorvastatin acid to 2-hydroxy-atorvastatin-acid in hepatocytes (EC 1.14.13.-, 1.14.14.1), encoded by CYP3A5 or CYP2C8 or CYP3A4. PMID 14531725, 9804052, 12036392, 15998357, 16388406, 18720283. Closed in the default model.
- UDP-glucuronate + 2-hydroxy-atorvastatin-lactone / ortho-hydroxy-atorvastatin lactone → H+ + UDP + 2-hydroxy-atorvastatin-lactone-glucuronide in the endoplasmic reticulum. glucuronidation of 2-hydroxy-atorvastatin-lactone in hepatocytes (EC 2.4.1.17), encoded by UGT1A3 or UGT1A4. PMID 17470524, 16258024.
- 2-hydroxy-atorvastatin-lactone-glucuronide [endoplasmic reticulum] ⇌ 2-hydroxy-atorvastatin-lactone-glucuronide [cytosol]. 2HATVLACGLUCitr, no gene assigned.
- ATP [cytosol] + H2O [cytosol] + 2-hydroxy-atorvastatin-lactone-glucuronide [cytosol] → ADP [cytosol] + H+ [cytosol] + Pi [cytosol] + 2-hydroxy-atorvastatin-lactone-glucuronide [extracellular]. efflux of 2-hydroxy-atorvastatin-lactone-glucuronide into bile, encoded by ABCC2 or ABCB1. PMID 17470524, 16258024.
- H+ + NADPH + O2 + atorvastatin-lactone → H2O + NADP+ + 2-hydroxy-atorvastatin-lactone / ortho-hydroxy-atorvastatin lactone in the endoplasmic reticulum. oxidation of atorvastatin lactone to 2-hydroxy-atorvastatin-lactone in hepatocytes (EC 1.14.13.-, 1.14.14.1), encoded by CYP3A5 or CYP3A4. PMID 14531725, 9804052, 12036392, 15998357, 16388406, 18720283.
- H+ + SAH + Tacrolimus → SAM + 31-DMT or M-II, 31-O-desmethyl tacrolimus in the endoplasmic reticulum. demethylation of tacrolimus to 31-O-desmethyl tacrolimus in hepatocytes, no gene assigned. PMID 16501005, 12190331, 7536652, 1382896. Closed in the default model.
- 31-DMT or M-II, 31-O-desmethyl tacrolimus [endoplasmic reticulum] → 31-DMT or M-II, 31-O-desmethyl tacrolimus [cytosol]. 31DMTitr, no gene assigned. Closed in the default model.
- ATP [cytosol] + H2O [cytosol] + 31-DMT or M-II, 31-O-desmethyl tacrolimus [cytosol] → ADP [cytosol] + H+ [cytosol] + Pi [cytosol] + 31-DMT or M-II, 31-O-desmethyl tacrolimus [extracellular]. efflux of 31-O-desmethyl tacrolimus into intestinal lumen by ABC transporter, no gene assigned. PMID 12190331. Closed in the default model.
- 31-DMT or M-II, 31-O-desmethyl tacrolimus [cytosol] → 31-DMT or M-II, 31-O-desmethyl tacrolimus [extracellular]. exit of 31-O-desmethyl tacrolimus into portal blood, no gene assigned. PMID 12676880, 8732283, 12676880. Closed in the default model.
- H+ + 2 NADPH + 2 O2 + pravastatin → 2 H2O + 2 NADP+ + 3'-alpha,5'beta-dihydroxy-pravastatin / 3'-alpha5'beta6'beta-trihydroxy pravastatin in the endoplasmic reticulum. conversion of pravastatin to 3-alpha-5-beta-dihydroxy pravastatin in entercoytes (EC 1.14.13.-), encoded by CYP3A4. PMID 9929499, 1680649, 9804052, 11192473. Closed in the default model.
- 3'-alpha,5'beta-dihydroxy-pravastatin / 3'-alpha5'beta6'beta-trihydroxy pravastatin [endoplasmic reticulum] → 3'-alpha,5'beta-dihydroxy-pravastatin / 3'-alpha5'beta6'beta-trihydroxy pravastatin [cytosol]. 35DHPVSitr, no gene assigned. Closed in the default model.
- 3'-alpha,5'beta-dihydroxy-pravastatin / 3'-alpha5'beta6'beta-trihydroxy pravastatin [cytosol] → 3'-alpha,5'beta-dihydroxy-pravastatin / 3'-alpha5'beta6'beta-trihydroxy pravastatin [extracellular]. 3-alpha-5-beta-dihydroxy pravastatin exit into portal blood, no gene assigned. PMID 11192473. Closed in the default model.
- HCO3- [cytosol] + 3'-alpha,5'beta-dihydroxy-pravastatin / 3'-alpha5'beta6'beta-trihydroxy pravastatin [extracellular] → HCO3- [extracellular] + 3'-alpha,5'beta-dihydroxy-pravastatin / 3'-alpha5'beta6'beta-trihydroxy pravastatin [cytosol]. uptake of 3-alpha-5-beta-dihydroxy pravastatin by hepatocytes, encoded by SLCO1B1 or SLCO2B1. PMID 17177112. Closed in the default model.
- H+ + NADPH + O2 + simvastatin lactone form → NADP+ + 3',5'-dihydrodiol-simvastatin-lactone form in the endoplasmic reticulum. formation of 3,5-dihydrodoil simvastatin (EC 1.14.13.-, 1.14.14.1), encoded by CYP2D6 or CYP3A5 or CYP2C8 or CYP3A4. PMID 9321523. Closed in the default model.
- 3',5'-dihydrodiol-simvastatin-lactone form [endoplasmic reticulum] → 3',5'-dihydrodiol-simvastatin-lactone form [cytosol]. 35DSMVitr, no gene assigned. Closed in the default model.
- ATP [cytosol] + H2O [cytosol] + 3',5'-dihydrodiol-simvastatin-lactone form [cytosol] → ADP [cytosol] + H+ [cytosol] + Pi [cytosol] + 3',5'-dihydrodiol-simvastatin-lactone form [extracellular]. efflux of 3,5-dihydrodiol-simvastatin-lactone form into bile, no gene assigned. Closed in the default model.
- H2O + 3''-hydroxy-lovastatin lactone form → H+ + 3''-hydroxy-lovastatin acid form in the cytosol. conversion of 3-hydroxy-lovastatin lactone to acid form (EC 3.1.1.2), encoded by PON3. PMID 1929403. Closed in the default model.
- ATP [cytosol] + H2O [cytosol] + 3''-hydroxy-lovastatin acid form [cytosol] → ADP [cytosol] + H+ [cytosol] + Pi [cytosol] + 3''-hydroxy-lovastatin acid form [extracellular]. release of 3-hydroxy-lovastatin acid form into bile, no gene assigned. PMID 1929403. Closed in the default model.
- H+ + NADPH + O2 + pravastatin → H2O + NADP+ + 3'-S-hydroxy-pravastatin in the endoplasmic reticulum. oxidation of pravastatin to 3-hydroxy pravastatin in hepatocytes (EC 1.14.13.-, 1.14.13.30), encoded by CYP3A4 or CYP4F2 or CYP4F3. PMID 9929499, 1680649, 9804052, 11192473. Closed in the default model.
- 3'-S-hydroxy-pravastatin [endoplasmic reticulum] → 3'-S-hydroxy-pravastatin [cytosol]. 3HPVSitr, no gene assigned. Closed in the default model.
- ATP [cytosol] + H2O [cytosol] + 3'-S-hydroxy-pravastatin [cytosol] → ADP [cytosol] + H+ [cytosol] + Pi [cytosol] + 3'-S-hydroxy-pravastatin [extracellular]. efflux of 3-S-hydroxy-pravastatin into bile, encoded by ABCC2 or ABCB11 or ABCG2. PMID 16714062, 17177112. Closed in the default model.
- 3'-S-hydroxy-pravastatin [cytosol] ⇌ 3'-S-hydroxy-pravastatin [extracellular]. 3-hydroxy pravastatin exit into portal blood, no gene assigned. PMID 11192473.
- HCO3- [cytosol] + 3'-S-hydroxy-pravastatin [extracellular] → HCO3- [extracellular] + 3'-S-hydroxy-pravastatin [cytosol]. uptake of 3-hydroxy pravastatin by hepatocytes, encoded by SLCO1B1 or SLCO2B1. PMID 17177112. Closed in the default model.
- ATP + CoA + 3'-S-hydroxy-pravastatin → AMP + PPi + 3'-S-hydroxy-pravastatin-CoA in the cytosol. 3HPVSCOAhc, no gene assigned.
- H2O + 3'-hydroxy-simvastatin-lactone form → H+ + 3'-hydroxy-simvastatin-acid form in the cytosol. conversion of 3-hydroxy simvastatin lactone to acid form (EC 3.1.1.2), encoded by PON3. PMID 1976071, 9321523. Closed in the default model.
- ATP [cytosol] + H2O [cytosol] + 3'-hydroxy-simvastatin-acid form [cytosol] → ADP [cytosol] + H+ [cytosol] + Pi [cytosol] + 3'-hydroxy-simvastatin-acid form [extracellular]. efflux of 3-hydroxy-simvastatin-acid form into bile, no gene assigned. Closed in the default model.
- 6'-beta-hydroxy simvastatin lactone → 3'-hydroxy-simvastatin-lactone form in the endoplasmic reticulum. acid catalyzed rearrangement of 6-beta-hydroxy-simvastatin to 3-hydroxy simvastatin (EC 1.14.13.-, 1.14.14.1), encoded by CYP2D6 or CYP3A5 or CYP2C8 or CYP3A4. PMID 9321523, 9804052, 1976071, 1971563, 15998357, 9217719, 16388406. Closed in the default model.
- 3'-hydroxy-simvastatin-lactone form [endoplasmic reticulum] → 3'-hydroxy-simvastatin-lactone form [cytosol]. 3HSMVitr, no gene assigned. Closed in the default model.
- pravastatin → 3-alpha-iso-pravastatin in the cytosol. isomerization of pravastatin to 3-alpha-iso-pravastatin in hepatocytes, no gene assigned. PMID 9929499, 1680649, 11192473, 9804052. Closed in the default model.
- H+ + NADPH + O2 + acetaminophen/paracetamol → H2O + NADP+ + 3-hydroxy-acetaminophen in the endoplasmic reticulum. oxidation of acetaminophen to 3-OH-acetaminophen in hepatocytes (EC 1.14.13.-), encoded by CYP2E1 or CYP2A6. PMID 11095574. Closed in the default model.
- ATP [cytosol] + H2O [cytosol] + 4-beta-OH-gliclazide [cytosol] → ADP [cytosol] + H+ [cytosol] + Pi [cytosol] + 4-beta-OH-gliclazide [extracellular]. excretion of 4-beta-OH-gliclazide into bile, no gene assigned. PMID 1794262. Closed in the default model.
- H+ + NADPH + O2 + Gliclazide → H2O + NADP+ + 4-beta-OH-gliclazide in the endoplasmic reticulum. oxidation of gliclazide to 4-beta-OH-gliclazide in hepatocytes, no gene assigned. PMID 18204476, 1794262, 17517049, 8825191, 3984386. Closed in the default model.
- 4-beta-OH-gliclazide [endoplasmic reticulum] → 4-beta-OH-gliclazide [cytosol]. 4BHGLZitr, no gene assigned. Closed in the default model.
- 4-beta-OH-gliclazide [cytosol] → 4-beta-OH-gliclazide [extracellular]. excretion of 4-beta-OH-gliclazide into hepatic vein, no gene assigned. PMID 8825191. Closed in the default model.
- H+ + NADPH + O2 + atorvastatin-acid → H2O + NADP+ + 4-hydroxy-atorvastatin-acid / para-hydroxy-atorvastatin acid in the endoplasmic reticulum. oxidation of atorvastatin acid to 4-hydroxy-atorvastatin-acid in hepatocytes (EC 1.14.13.-, 1.14.14.1), encoded by CYP3A5 or CYP2C8 or CYP3A4. PMID 14531725, 9804052, 12036392, 15998357, 16388406, 18720283. Closed in the default model.
- 4-hydroxy-atorvastatin-acid / para-hydroxy-atorvastatin acid [endoplasmic reticulum] → 4-hydroxy-atorvastatin-acid / para-hydroxy-atorvastatin acid [cytosol]. 4HATVACIDitr, no gene assigned. Closed in the default model.
- ATP [cytosol] + H2O [cytosol] + 4-hydroxy-atorvastatin-acid / para-hydroxy-atorvastatin acid [cytosol] → ADP [cytosol] + H+ [cytosol] + Pi [cytosol] + 4-hydroxy-atorvastatin-acid / para-hydroxy-atorvastatin acid [extracellular]. efflux of 4-hydroxy-atorvastatin-acid into bile, encoded by ABCC2 or ABCB1. PMID 17470524, 16258024.
- 4-hydroxy-atorvastatin-acid / para-hydroxy-atorvastatin acid [cytosol] ⇌ 4-hydroxy-atorvastatin-acid / para-hydroxy-atorvastatin acid [extracellular]. efflux of 4-hydroxy-atorvastatin-acid into portal blood, no gene assigned. PMID 14531725, 9804052, 12036392, 18720283.
- HCO3- [cytosol] + 4-hydroxy-atorvastatin-acid / para-hydroxy-atorvastatin acid [extracellular] → HCO3- [extracellular] + 4-hydroxy-atorvastatin-acid / para-hydroxy-atorvastatin acid [cytosol]. uptake of 4-hydroxy-atorvastatin-acid into hepatocytes, encoded by SLCO1B1 or SLCO2B1. Closed in the default model.
- ATP + 4-hydroxy-atorvastatin-acid / para-hydroxy-atorvastatin acid → AMP + PPi + 4-hydroxy-atorvastatin-lactone / para-hydroxy-atorvastatin lactone in the cytosol. conversion of 4-hydroxy-atorvastatin-lactone to its acid form in hepatocytes, no gene assigned. PMID 11038166, 14531725, 11950779. Closed in the default model.
- H2O + 4-hydroxy-atorvastatin-lactone / para-hydroxy-atorvastatin lactone → H+ + 4-hydroxy-atorvastatin-acid / para-hydroxy-atorvastatin acid in the cytosol. conversion of 4-hydroxy-atorvastatin-lactone to its acid form in hepatocytes (EC 3.1.1.2), encoded by PON3. PMID 11038166, 14531725, 11950779. Closed in the default model.
- ATP [cytosol] + H2O [cytosol] + 4-hydroxy-atorvastatin-lactone / para-hydroxy-atorvastatin lactone [cytosol] → ADP [cytosol] + H+ [cytosol] + Pi [cytosol] + 4-hydroxy-atorvastatin-lactone / para-hydroxy-atorvastatin lactone [extracellular]. efflux of 4-hydroxy-atorvastatin-lactone into bile, encoded by ABCC2 or ABCB1. PMID 17470524, 16258024.
- 4-hydroxy-atorvastatin-lactone / para-hydroxy-atorvastatin lactone [cytosol] ⇌ 4-hydroxy-atorvastatin-lactone / para-hydroxy-atorvastatin lactone [extracellular]. efflux of 4-hydroxy-atorvastatin-lactone into portal blood, no gene assigned. PMID 14531725, 9804052, 12036392, 18720283.
- HCO3- [cytosol] + 4-hydroxy-atorvastatin-lactone / para-hydroxy-atorvastatin lactone [extracellular] → HCO3- [extracellular] + 4-hydroxy-atorvastatin-lactone / para-hydroxy-atorvastatin lactone [cytosol]. uptake of 4-hydroxy-atorvastatin-lactone into hepatocytes, encoded by SLCO1B1 or SLCO2B1. Closed in the default model.
- H+ + NADPH + O2 + atorvastatin-lactone → H2O + NADP+ + 4-hydroxy-atorvastatin-lactone / para-hydroxy-atorvastatin lactone in the endoplasmic reticulum. oxidation of atorvastatin lactone to 4-hydroxy-atorvastatin-lactone in hepatocytes (EC 1.14.13.-, 1.14.14.1), encoded by CYP3A5 or CYP3A4. PMID 14531725, 9804052, 12036392, 15998357, 16388406, 18720283. Closed in the default model.
- 4-hydroxy-atorvastatin-lactone / para-hydroxy-atorvastatin lactone [endoplasmic reticulum] → 4-hydroxy-atorvastatin-lactone / para-hydroxy-atorvastatin lactone [cytosol]. 4HATVLACitr, no gene assigned. Closed in the default model.
- 4-OH-midazolam-glucuronide [cytosol] → 4-OH-midazolam-glucuronide [extracellular]. efflux of 4-OH-midazolam-glucuronide into hepatic vein, no gene assigned. PMID 18256203, 7199324. Closed in the default model.
- UDP-glucuronate + 4-OH-midazolam → H+ + UDP + 4-OH-midazolam-glucuronide in the endoplasmic reticulum. glucuronidation of 4-OH-midazolam in enterocytes, encoded by UGT2B4 or UGT2B7 or UGT1A4. PMID 8689807, 3196361, 8185679, 18256203, 17998299. Closed in the default model.